Nitrogen metabolism in Gardnerella vaginalis
Subsystem of 2702.269 (emmamglass/bacterialvaginosis_interactions), a genome-scale metabolic model of Gardnerella vaginalis. It holds 3 reactions and 5 genes.
The model file names no subsystems; reactions are grouped by the subsystem or pathway that their identifiers have in BiGG, VMH, KEGG or MetaCyc, so a group may be only a fragment of its pathway.
Gene identifiers with a prefix, such as mah:MEALZ_2286, appear to be sequence matches in KEGG and can belong to other species.

1. ammonium-hydroxide:NADP+ oxidoreductase, EC 1.7.1.4
   Nitrite + 3 NADH + 4 H+ -> NH4OH + H2O + 3 NAD  (cytosol)
   Genes: mah:MEALZ_2286

2. ATP:carbamate phosphotransferase, EC 2.7.2.2
   Carbamate + ATP <-> ADP + Carbamoylphosphate  (cytosol)
   Genes: haxi:HAALTHF_04080n or gvg:HMPREF0421_20758 or gvg:HMPREF0421_20757

3. reduced ferredoxin:dinitrogen oxidoreductase (ATP-hydrolysing), EC 1.18.6.1
   N2 + 8 Reducedferredoxin + 16 H2O + 16 ATP <-> 8 Oxidizedferredoxin + H2 + 16 ADP + 16 Phosphate + 2 NH3 + 6 H+  (cytosol)
   Genes: cyp:PCC8801_1785

Genes: mah:MEALZ_2286, haxi:HAALTHF_04080n, gvg:HMPREF0421_20758, gvg:HMPREF0421_20757, cyp:PCC8801_1785